# Biosynthesis of amino acids - Methanocaldococcus bathoardescens
KEGG pathway mjh01230
Organism: Methanocaldococcus bathoardescens (Prokaryotes > Archaea > Methanobacteriota > Methanocaldococcus)
Projected from a reference pathway through KEGG orthologs, so not all of it need apply to this organism.
Class: Pathway map

This map presents a modular architecture of the biosynthesis pathways of twenty amino acids, which may be viewed as consisting of the core part and its extensions. The core part is the KEGG module for conversion of three-carbon compounds from glyceraldehyde-3P to pyruvate, together with the pathways around serine and glycine. This KEGG module is the most conserved one in the KEGG MODULE database and is found in almost all the completely sequenced genomes. The extensions are the pathways containing the reaction modules RM001, RM033, RM032, and RM002 for biosynthesis of branched-chain amino acids (left) and basic amino acids (bottom), and the pathways for biosynthesis of histidine and aromatic amino acids (top right). It is interesting to note that the so-called essential amino acids that cannot be synthesized in human and other organisms generally appear in these extensions. Furthermore, the bottom extension of basic amino acids appears to be most divergent containing multiple pathways for lysine biosynthesis and multiple gene sets for arginine biosynthesis.

Valine/isoleucine biosynthesis, pyruvate => valine / 2-oxobutanoate => isoleucine (module M00019, complete in this genome)
1) Pyruvate => (S)-2-Acetolactate. (S)-2-Acetolactate + CO2 <=> 2 Pyruvate (R00226, EC 2.2.1.6). Catalysed by acetolactate synthase I/II/III large subunit: JH146_0233, JH146_1236; acetolactate synthase I/III small subunit: JH146_1640.
2) (S)-2-Acetolactate <=> 3-Hydroxy-3-methyl-2-oxobutanoic acid (R05071, EC 1.1.1.86). Catalysed by ketol-acid reductoisomerase: JH146_0130.
3) 3-Hydroxy-3-methyl-2-oxobutanoic acid => (R)-2,3-Dihydroxy-3-methylbutanoate. (R)-2,3-Dihydroxy-3-methylbutanoate + NADP+ <=> 3-Hydroxy-3-methyl-2-oxobutanoic acid + NADPH + H+ (R04440, EC 1.1.1.86). Catalysed by ketol-acid reductoisomerase: JH146_0130.
Alternative to steps 2-3: (S)-2-Acetolactate => (R)-2,3-Dihydroxy-3-methylbutanoate. (R)-2,3-Dihydroxy-3-methylbutanoate + NADP+ <=> (S)-2-Acetolactate + NADPH + H+ (R04439, EC 1.1.1.86). Catalysed by ketol-acid reductoisomerase: JH146_0130.
4) (R)-2,3-Dihydroxy-3-methylbutanoate => 3-Methyl-2-oxobutanoic acid. (R)-2,3-Dihydroxy-3-methylbutanoate <=> 3-Methyl-2-oxobutanoic acid + H2O (R04441, EC 4.2.1.9). Catalysed by dihydroxy-acid dehydratase: JH146_0449.
5) 3-Methyl-2-oxobutanoic acid <=> L-Valine. L-Valine + 2-Oxoglutarate <=> 3-Methyl-2-oxobutanoic acid + L-Glutamate (R01214, EC 2.6.1.42). Catalysed by branched-chain amino acid aminotransferase: JH146_0949.
6) New starting compound: 2-Oxobutanoate => (S)-2-Aceto-2-hydroxybutanoate. Pyruvate + 2-Oxobutanoate <=> (S)-2-Aceto-2-hydroxybutanoate + CO2 (R08648, EC 2.2.1.6). Catalysed by acetolactate synthase I/II/III large subunit: JH146_0233, JH146_1236; acetolactate synthase I/III small subunit: JH146_1640.
7) (S)-2-Aceto-2-hydroxybutanoate <=> (R)-3-Hydroxy-3-methyl-2-oxopentanoate (R05069, EC 1.1.1.86). Catalysed by ketol-acid reductoisomerase: JH146_0130.
8) (R)-3-Hydroxy-3-methyl-2-oxopentanoate => (R)-2,3-Dihydroxy-3-methylpentanoate. (R)-2,3-Dihydroxy-3-methylpentanoate + NADP+ <=> (R)-3-Hydroxy-3-methyl-2-oxopentanoate + NADPH + H+ (R05068, EC 1.1.1.86). Catalysed by ketol-acid reductoisomerase: JH146_0130.
9) (R)-2,3-Dihydroxy-3-methylpentanoate => (S)-3-Methyl-2-oxopentanoic acid. (R)-2,3-Dihydroxy-3-methylpentanoate <=> (S)-3-Methyl-2-oxopentanoic acid + H2O (R05070, EC 4.2.1.9). Catalysed by dihydroxy-acid dehydratase: JH146_0449.
10) (S)-3-Methyl-2-oxopentanoic acid <=> L-Isoleucine. L-Isoleucine + 2-Oxoglutarate <=> (S)-3-Methyl-2-oxopentanoic acid + L-Glutamate (R02199, EC 2.6.1.42). Catalysed by branched-chain amino acid aminotransferase: JH146_0949.

Lysine biosynthesis, DAP aminotransferase pathway, aspartate => lysine (module M00527, complete in this genome)
1) L-Aspartate => 4-Phospho-L-aspartate. ATP + L-Aspartate <=> ADP + 4-Phospho-L-aspartate (R00480, EC 2.7.2.4). Catalysed by aspartate kinase: JH146_0802.
2) 4-Phospho-L-aspartate => L-Aspartate 4-semialdehyde. L-Aspartate 4-semialdehyde + Orthophosphate + NADP+ <=> 4-Phospho-L-aspartate + NADPH + H+ (R02291, EC 1.2.1.11). Catalysed by aspartate-semialdehyde dehydrogenase: JH146_1598.
3) L-Aspartate 4-semialdehyde => (2S,4S)-4-Hydroxy-2,3,4,5-tetrahydrodipicolinate. L-Aspartate 4-semialdehyde + Pyruvate <=> (2S,4S)-4-Hydroxy-2,3,4,5-tetrahydrodipicolinate + H2O (R10147, EC 4.3.3.7). Catalysed by 4-hydroxy-tetrahydrodipicolinate synthase: JH146_1558.
4) (2S,4S)-4-Hydroxy-2,3,4,5-tetrahydrodipicolinate => 2,3,4,5-Tetrahydrodipicolinate. 2,3,4,5-Tetrahydrodipicolinate + NAD+ + H2O <=> (2S,4S)-4-Hydroxy-2,3,4,5-tetrahydrodipicolinate + NADH + H+ (R04198, EC 1.17.1.8). Catalysed by 4-hydroxy-tetrahydrodipicolinate reductase: JH146_1337. Alternatively: 2,3,4,5-Tetrahydrodipicolinate + NADP+ + H2O <=> (2S,4S)-4-Hydroxy-2,3,4,5-tetrahydrodipicolinate + NADPH + H+ (R04199, EC 1.17.1.8). Catalysed by 4-hydroxy-tetrahydrodipicolinate reductase: JH146_1337.
5) 2,3,4,5-Tetrahydrodipicolinate => LL-2,6-Diaminoheptanedioate. LL-2,6-Diaminoheptanedioate + 2-Oxoglutarate <=> 2,3,4,5-Tetrahydrodipicolinate + L-Glutamate + H2O (R07613, EC 2.6.1.83). Catalysed by LL-diaminopimelate aminotransferase: JH146_0149.
6) LL-2,6-Diaminoheptanedioate <=> meso-2,6-Diaminoheptanedioate (R02735, EC 5.1.1.7). Catalysed by diaminopimelate epimerase: JH146_0726.
7) meso-2,6-Diaminoheptanedioate => L-Lysine. meso-2,6-Diaminoheptanedioate <=> L-Lysine + CO2 (R00451, EC 4.1.1.20). Catalysed by diaminopimelate decarboxylase: JH146_0792.

Glycolysis, core module involving three-carbon compounds (module M00002, complete in this genome)
1) Glycerone phosphate <=> D-Glyceraldehyde 3-phosphate. D-Glyceraldehyde 3-phosphate <=> Glycerone phosphate (R01015, EC 5.3.1.1). Catalysed by triosephosphate isomerase (TIM): JH146_0144.
2) D-Glyceraldehyde 3-phosphate <=> 3-Phospho-D-glyceroyl phosphate. D-Glyceraldehyde 3-phosphate + Orthophosphate + NAD+ <=> 3-Phospho-D-glyceroyl phosphate + NADH + H+ (R01061, EC 1.2.1.59). Catalysed by glyceraldehyde-3-phosphate dehydrogenase (NAD(P)+) (phosphorylating): JH146_0701. Alternatively: D-Glyceraldehyde 3-phosphate + Orthophosphate + NADP+ <=> 3-Phospho-D-glyceroyl phosphate + NADPH + H+ (R01063, EC 1.2.1.59). Catalysed by glyceraldehyde-3-phosphate dehydrogenase (NAD(P)+) (phosphorylating): JH146_0701.
3) 3-Phospho-D-glyceroyl phosphate <=> 3-Phospho-D-glycerate. ATP + 3-Phospho-D-glycerate <=> ADP + 3-Phospho-D-glyceroyl phosphate (R01512, EC 2.7.2.3). Catalysed by phosphoglycerate kinase: JH146_0862.
Alternative to steps 2-3: D-Glyceraldehyde 3-phosphate => 3-Phospho-D-glycerate. D-Glyceraldehyde 3-phosphate + H2O + 2 Oxidized ferredoxin <=> 3-Phospho-D-glycerate + 2 H+ + 2 Reduced ferredoxin (R07159, EC 1.2.7.6). Catalysed by glyceraldehyde-3-phosphate dehydrogenase (ferredoxin): JH146_0660.
4) 3-Phospho-D-glycerate <=> 2-Phospho-D-glycerate. 2-Phospho-D-glycerate <=> 3-Phospho-D-glycerate (R01518, EC 5.4.2.12). Catalysed by 2,3-bisphosphoglycerate-independent phosphoglycerate mutase: JH146_0023, JH146_0276.
5) 2-Phospho-D-glycerate <=> Phosphoenolpyruvate. 2-Phospho-D-glycerate <=> Phosphoenolpyruvate + H2O (R00658, EC 4.2.1.11). Catalysed by enolase 1/2/3: JH146_1568.
6) Phosphoenolpyruvate => Pyruvate. ATP + Pyruvate <=> ADP + Phosphoenolpyruvate (R00200, EC 2.7.1.40). Catalysed by pyruvate kinase: JH146_0769.

Tryptophan biosynthesis, chorismate => tryptophan (module M00023, complete in this genome)
1) Chorismate => Anthranilate. Chorismate + Ammonia <=> Anthranilate + Pyruvate + H2O (R00985, EC 4.1.3.27). Catalysed by anthranilate synthase component I: JH146_0059; anthranilate synthase component II: JH146_1563. Alternatively: Chorismate + L-Glutamine <=> Anthranilate + Pyruvate + L-Glutamate (R00986, EC 4.1.3.27). Catalysed by anthranilate synthase component I: JH146_0059; anthranilate synthase component II: JH146_1563.
2) Anthranilate => N-(5-Phospho-D-ribosyl)anthranilate. N-(5-Phospho-D-ribosyl)anthranilate + Diphosphate <=> Anthranilate + 5-Phospho-alpha-D-ribose 1-diphosphate (R01073, EC 2.4.2.18). Catalysed by anthranilate phosphoribosyltransferase: JH146_1567.
3) N-(5-Phospho-D-ribosyl)anthranilate <=> 1-(2-Carboxyphenylamino)-1-deoxy-D-ribulose 5-phosphate (R03509, EC 5.3.1.24). Catalysed by phosphoribosylanthranilate isomerase: JH146_1363.
4) 1-(2-Carboxyphenylamino)-1-deoxy-D-ribulose 5-phosphate => Indoleglycerol phosphate. 1-(2-Carboxyphenylamino)-1-deoxy-D-ribulose 5-phosphate <=> Indoleglycerol phosphate + CO2 + H2O (R03508, EC 4.1.1.48). Catalysed by indole-3-glycerol phosphate synthase: JH146_0988.
5) Indoleglycerol phosphate => L-Tryptophan. L-Serine + Indoleglycerol phosphate <=> L-Tryptophan + D-Glyceraldehyde 3-phosphate + H2O (R02722, EC 4.2.1.20). Catalysed by tryptophan synthase alpha chain: JH146_0904; tryptophan synthase beta chain: JH146_0905.

Ornithine biosynthesis, glutamate => ornithine (module M00028, complete in this genome)
1) L-Glutamate => N-Acetyl-L-glutamate. Acetyl-CoA + L-Glutamate <=> CoA + N-Acetyl-L-glutamate (R00259, EC 2.3.1.1). Catalysed by glutamate N-acetyltransferase / amino-acid N-acetyltransferase: JH146_1618.
2) N-Acetyl-L-glutamate => N-Acetyl-L-glutamate 5-phosphate. ATP + N-Acetyl-L-glutamate <=> ADP + N-Acetyl-L-glutamate 5-phosphate (R02649, EC 2.7.2.8). Catalysed by acetylglutamate kinase: JH146_0512.
3) N-Acetyl-L-glutamate 5-phosphate => N-Acetyl-L-glutamate 5-semialdehyde. N-Acetyl-L-glutamate 5-semialdehyde + Orthophosphate + NADP+ <=> N-Acetyl-L-glutamate 5-phosphate + NADPH + H+ (R03443, EC 1.2.1.38). Catalysed by N-acetyl-gamma-glutamyl-phosphate reductase: JH146_0787.
4) N-Acetyl-L-glutamate 5-semialdehyde => N-Acetylornithine. N-Acetylornithine + 2-Oxoglutarate <=> N-Acetyl-L-glutamate 5-semialdehyde + L-Glutamate (R02283, EC 2.6.1.11). Catalysed by acetylornithine/N-succinyldiaminopimelate aminotransferase: JH146_1178.
5) N-Acetylornithine => L-Ornithine. N-Acetylornithine + H2O <=> Acetate + L-Ornithine (R00669, EC 3.5.1.16). Catalysed by acetylornithine deacetylase: JH146_0351. Alternatively: N-Acetylornithine + L-Glutamate <=> L-Ornithine + N-Acetyl-L-glutamate (R02282, EC 2.3.1.35). Catalysed by glutamate N-acetyltransferase / amino-acid N-acetyltransferase: JH146_1618.

Threonine biosynthesis, aspartate => homoserine => threonine (module M00018, complete in this genome)
1) L-Aspartate => 4-Phospho-L-aspartate. Reaction R00480 (JH146_0802), as in step 1 of module M00527.
2) 4-Phospho-L-aspartate => L-Aspartate 4-semialdehyde. Reaction R02291 (JH146_1598), as in step 2 of module M00527.
3) L-Aspartate 4-semialdehyde => L-Homoserine. L-Homoserine + NAD+ <=> L-Aspartate 4-semialdehyde + NADH + H+ (R01773, EC 1.1.1.3). Catalysed by homoserine dehydrogenase: JH146_0421. Alternatively: L-Homoserine + NADP+ <=> L-Aspartate 4-semialdehyde + NADPH + H+ (R01775, EC 1.1.1.3). Catalysed by homoserine dehydrogenase: JH146_0421.
4) L-Homoserine => O-Phospho-L-homoserine. ATP + L-Homoserine <=> ADP + O-Phospho-L-homoserine (R01771, EC 2.7.1.39). Catalysed by homoserine kinase: JH146_0797.
5) O-Phospho-L-homoserine => L-Threonine. O-Phospho-L-homoserine + H2O <=> L-Threonine + Orthophosphate (R01466, EC 4.2.3.1). Catalysed by threonine synthase: JH146_0446.

Pentose phosphate pathway, non-oxidative phase, fructose-6P => ribose-5P (module M00007, complete in this genome)
1) D-Fructose 6-phosphate + D-Glyceraldehyde 3-phosphate <=> D-Erythrose 4-phosphate + D-Xylulose 5-phosphate (R01067, EC 2.2.1.1). Catalysed by transketolase: JH146_1217, JH146_1219.
2) D-Erythrose 4-phosphate + D-Fructose 6-phosphate <=> Sedoheptulose 7-phosphate + D-Glyceraldehyde 3-phosphate. Sedoheptulose 7-phosphate + D-Glyceraldehyde 3-phosphate <=> D-Erythrose 4-phosphate + D-Fructose 6-phosphate (R08575, EC 2.2.1.2). Catalysed by transaldolase: JH146_1271.
3) Sedoheptulose 7-phosphate + D-Glyceraldehyde 3-phosphate <=> D-Ribose 5-phosphate + D-Xylulose 5-phosphate (R01641, EC 2.2.1.1). Catalysed by transketolase: JH146_1217, JH146_1219.
4) D-Xylulose 5-phosphate <=> D-Ribulose 5-phosphate. D-Ribulose 5-phosphate <=> D-Xylulose 5-phosphate (R01529, EC 5.1.3.1). Catalysed by ribulose-phosphate 3-epimerase: JH146_1218.
5) D-Ribulose 5-phosphate <=> D-Ribose 5-phosphate. D-Ribose 5-phosphate <=> D-Ribulose 5-phosphate (R01056, EC 5.3.1.6). Catalysed by ribose 5-phosphate isomerase A: JH146_0032.

Isoleucine biosynthesis, pyruvate => 2-oxobutanoate (module M00535, complete in this genome)
1) Pyruvate => (R)-2-Methylmalate. Acetyl-CoA + Pyruvate + H2O <=> (R)-2-Methylmalate + CoA (R07399, EC 2.3.3.21). Catalysed by (R)-citramalate synthase: JH146_0237.
2) (R)-2-Methylmalate => 2-Methylmaleate. (R)-2-Methylmalate <=> 2-Methylmaleate + H2O (R03896, EC 4.2.1.35). Catalysed by 3-isopropylmalate/(R)-2-methylmalate dehydratase large subunit: JH146_1415; 3-isopropylmalate/(R)-2-methylmalate dehydratase small subunit: JH146_0447.
3) 2-Methylmaleate => D-erythro-3-Methylmalate. 2-Methylmaleate + H2O <=> D-erythro-3-Methylmalate (R03898, EC 4.2.1.35). Catalysed by 3-isopropylmalate/(R)-2-methylmalate dehydratase large subunit: JH146_1415; 3-isopropylmalate/(R)-2-methylmalate dehydratase small subunit: JH146_0447.
4) D-erythro-3-Methylmalate => 2-Oxobutanoate. 2-Oxobutanoate + CO2 + NADH + H+ <=> D-erythro-3-Methylmalate + NAD+ (R00994, EC 1.1.1.85). Catalysed by 3-isopropylmalate dehydrogenase: JH146_1179.

Pentose phosphate pathway, archaea, fructose-6P => ribose-5P (module M00580, complete in this genome)
1) D-Fructose 6-phosphate <=> D-arabino-Hex-3-ulose 6-phosphate. D-arabino-Hex-3-ulose 6-phosphate <=> D-Fructose 6-phosphate (R05339, EC 5.3.1.27). Catalysed by 6-phospho-3-hexuloisomerase: JH146_0477.
2) D-arabino-Hex-3-ulose 6-phosphate <=> D-Ribulose 5-phosphate. D-Ribulose 5-phosphate + Formaldehyde <=> D-arabino-Hex-3-ulose 6-phosphate (R05338, EC 4.1.2.43). Catalysed by 3-hexulose-6-phosphate synthase: JH146_0865; bifunctional enzyme Fae/Hps: JH146_0570.
3) D-Ribulose 5-phosphate <=> D-Ribose 5-phosphate. Reaction R01056 (JH146_0032), as in step 5 of module M00007.

Arginine biosynthesis, ornithine => arginine (module M00844, complete in this genome)
1) Carbamoyl phosphate + L-Ornithine => L-Citrulline. Carbamoyl phosphate + L-Ornithine <=> Orthophosphate + L-Citrulline (R01398, EC 2.1.3.3). Catalysed by ornithine carbamoyltransferase: JH146_1026.
2) L-Citrulline + L-Aspartate => N-(L-Arginino)succinate. ATP + L-Citrulline + L-Aspartate <=> AMP + Diphosphate + N-(L-Arginino)succinate (R01954, EC 6.3.4.5). Catalysed by argininosuccinate synthase: JH146_1341.
3) N-(L-Arginino)succinate => L-Arginine + Fumarate. N-(L-Arginino)succinate <=> Fumarate + L-Arginine (R01086, EC 4.3.2.1). Catalysed by argininosuccinate lyase: JH146_1102.

Lysine biosynthesis, succinyl-DAP pathway, aspartate => lysine (module M00016, partly present)
1) L-Aspartate => 4-Phospho-L-aspartate. Reaction R00480 (JH146_0802), as in step 1 of module M00527.
2) 4-Phospho-L-aspartate => L-Aspartate 4-semialdehyde. Reaction R02291 (JH146_1598), as in step 2 of module M00527.
3) L-Aspartate 4-semialdehyde => (2S,4S)-4-Hydroxy-2,3,4,5-tetrahydrodipicolinate. Reaction R10147 (JH146_1558), as in step 3 of module M00527.
4) (2S,4S)-4-Hydroxy-2,3,4,5-tetrahydrodipicolinate => 2,3,4,5-Tetrahydrodipicolinate. Reaction R04198 (JH146_1337), as in step 4 of module M00527. Alternatively: Reaction R04199 (JH146_1337), as in step 4 of module M00527.
5) 2,3,4,5-Tetrahydrodipicolinate => N-Succinyl-2-L-amino-6-oxoheptanedioate. Reaction R04365. No gene is listed for this step.
6) N-Succinyl-2-L-amino-6-oxoheptanedioate => N-Succinyl-LL-2,6-diaminoheptanedioate. N-Succinyl-LL-2,6-diaminoheptanedioate + 2-Oxoglutarate <=> N-Succinyl-2-L-amino-6-oxoheptanedioate + L-Glutamate (R04475, EC 2.6.1.17). Catalysed by acetylornithine/N-succinyldiaminopimelate aminotransferase: JH146_1178.
7) N-Succinyl-LL-2,6-diaminoheptanedioate => LL-2,6-Diaminoheptanedioate. N-Succinyl-LL-2,6-diaminoheptanedioate + H2O <=> Succinate + LL-2,6-Diaminoheptanedioate (R02734, EC 3.5.1.18). Catalysed by succinyl-diaminopimelate desuccinylase: JH146_1370.
8) LL-2,6-Diaminoheptanedioate => meso-2,6-Diaminoheptanedioate. Reaction R02735 (JH146_0726), as in step 6 of module M00527.
9) meso-2,6-Diaminoheptanedioate => L-Lysine. Reaction R00451 (JH146_0792), as in step 7 of module M00527.

Histidine biosynthesis, PRPP => histidine (module M00026, partly present)
1) 5-Phospho-alpha-D-ribose 1-diphosphate => 1-(5-Phospho-D-ribosyl)-ATP. 1-(5-Phospho-D-ribosyl)-ATP + Diphosphate <=> ATP + 5-Phospho-alpha-D-ribose 1-diphosphate (R01071, EC 2.4.2.17). Catalysed by ATP phosphoribosyltransferase: JH146_0636.
2) 1-(5-Phospho-D-ribosyl)-ATP => Phosphoribosyl-AMP. 1-(5-Phospho-D-ribosyl)-ATP + H2O <=> Phosphoribosyl-AMP + Diphosphate (R04035, EC 3.6.1.31). Catalysed by phosphoribosyl-ATP pyrophosphohydrolase: JH146_0877.
3) Phosphoribosyl-AMP => 5-(5-Phospho-D-ribosylaminoformimino)-1-(5-phosphoribosyl)-imidazole-4-carboxamide. Phosphoribosyl-AMP + H2O <=> 5-(5-Phospho-D-ribosylaminoformimino)-1-(5-phosphoribosyl)-imidazole-4-carboxamide (R04037, EC 3.5.4.19). Catalysed by phosphoribosyl-AMP cyclohydrolase: JH146_0554.
4) 5-(5-Phospho-D-ribosylaminoformimino)-1-(5-phosphoribosyl)-imidazole-4-carboxamide <=> N-(5'-Phospho-D-1'-ribulosylformimino)-5-amino-1-(5''-phospho-D-ribosyl)-4-imidazolecarboxamide (R04640, EC 5.3.1.16). Catalysed by phosphoribosylformimino-5-aminoimidazole carboxamide ribotide isomerase: JH146_0141, JH146_1196.
5) N-(5'-Phospho-D-1'-ribulosylformimino)-5-amino-1-(5''-phospho-D-ribosyl)-4-imidazolecarboxamide => D-erythro-1-(Imidazol-4-yl)glycerol 3-phosphate. N-(5'-Phospho-D-1'-ribulosylformimino)-5-amino-1-(5''-phospho-D-ribosyl)-4-imidazolecarboxamide + L-Glutamine <=> D-erythro-1-(Imidazol-4-yl)glycerol 3-phosphate + 1-(5'-Phosphoribosyl)-5-amino-4-imidazolecarboxamide + L-Glutamate (R04558, EC 4.3.2.10). Catalysed by imidazole glycerol-phosphate synthase subunit HisF: JH146_1326; imidazole glycerol-phosphate synthase subunit HisH: JH146_1428.
6) D-erythro-1-(Imidazol-4-yl)glycerol 3-phosphate => 3-(Imidazol-4-yl)-2-oxopropyl phosphate. D-erythro-1-(Imidazol-4-yl)glycerol 3-phosphate <=> 3-(Imidazol-4-yl)-2-oxopropyl phosphate + H2O (R03457, EC 4.2.1.19). Catalysed by imidazoleglycerol-phosphate dehydratase: JH146_1202.
7) 3-(Imidazol-4-yl)-2-oxopropyl phosphate => L-Histidinol phosphate. L-Histidinol phosphate + 2-Oxoglutarate <=> 3-(Imidazol-4-yl)-2-oxopropyl phosphate + L-Glutamate (R03243, EC 2.6.1.9). Catalysed by histidinol-phosphate aminotransferase: JH146_1273.
8) L-Histidinol phosphate => L-Histidinol. Reaction R03013. No gene is listed for this step.
9) L-Histidinol => L-Histidinal. L-Histidinol + NAD+ <=> L-Histidinal + NADH + H+ (R03012, EC 1.1.1.23). Catalysed by histidinol dehydrogenase: JH146_0582.
10) L-Histidinal => L-Histidine. L-Histidinal + H2O + NAD+ <=> L-Histidine + NADH + H+ (R01163, EC 1.1.1.23). Catalysed by histidinol dehydrogenase: JH146_0582.

Shikimate pathway, phosphoenolpyruvate + erythrose-4P => chorismate (module M00022, partly present)
1) Phosphoenolpyruvate + D-Erythrose 4-phosphate => 2-Dehydro-3-deoxy-D-arabino-heptonate 7-phosphate. Reaction R01826. No gene is listed for this step.
2) 2-Dehydro-3-deoxy-D-arabino-heptonate 7-phosphate => 3-Dehydroquinate. Reaction R03083. No gene is listed for this step.
3) 3-Dehydroquinate => 3-Dehydroshikimate. 3-Dehydroquinate <=> 3-Dehydroshikimate + H2O (R03084, EC 4.2.1.10). Catalysed by 3-dehydroquinate dehydratase I: JH146_0575.
4) 3-Dehydroshikimate => Shikimate. Shikimate + NADP+ <=> 3-Dehydroshikimate + NADPH + H+ (R02413, EC 1.1.1.25). Catalysed by shikimate dehydrogenase: JH146_0046.
5) Shikimate => Shikimate 3-phosphate. ATP + Shikimate <=> ADP + Shikimate 3-phosphate (R02412, EC 2.7.1.71). Catalysed by shikimate kinase: JH146_0565.
6) Shikimate 3-phosphate => 5-O-(1-Carboxyvinyl)-3-phosphoshikimate. Phosphoenolpyruvate + Shikimate 3-phosphate <=> Orthophosphate + 5-O-(1-Carboxyvinyl)-3-phosphoshikimate (R03460, EC 2.5.1.19). Catalysed by 3-phosphoshikimate 1-carboxyvinyltransferase: JH146_1424.
7) 5-O-(1-Carboxyvinyl)-3-phosphoshikimate => Chorismate. 5-O-(1-Carboxyvinyl)-3-phosphoshikimate <=> Chorismate + Orthophosphate (R01714, EC 4.2.3.5). Catalysed by chorismate synthase: JH146_0669.

Phenylalanine biosynthesis, chorismate => phenylpyruvate => phenylalanine (module M00024, partly present)
1) Chorismate <=> Prephenate (R01715, EC 5.4.99.5). Catalysed by chorismate mutase: JH146_1556.
2) Prephenate => Phenylpyruvate. Prephenate <=> Phenylpyruvate + H2O + CO2 (R01373, EC 4.2.1.51). Catalysed by prephenate dehydratase: JH146_0856.
3) Phenylpyruvate => L-Phenylalanine. L-Phenylalanine + 2-Oxoglutarate <=> Phenylpyruvate + L-Glutamate (R00694, EC 2.6.1.1, 2.6.1.9). Catalysed by aspartate aminotransferase: JH146_0757; histidinol-phosphate aminotransferase: JH146_1273.

Tyrosine biosynthesis, chorismate => HPP => tyrosine (module M00025, partly present)
1) Chorismate => Prephenate. Reaction R01715 (JH146_1556), as in step 1 of module M00024.
2) Prephenate => 3-(4-Hydroxyphenyl)pyruvate. Prephenate + NAD+ <=> 3-(4-Hydroxyphenyl)pyruvate + CO2 + NADH + H+ (R01728, EC 1.3.1.12). Catalysed by prephenate dehydrogenase: JH146_0836.
3) 3-(4-Hydroxyphenyl)pyruvate => L-Tyrosine. L-Tyrosine + 2-Oxoglutarate <=> 3-(4-Hydroxyphenyl)pyruvate + L-Glutamate (R00734, EC 2.6.1.1, 2.6.1.9). Catalysed by aspartate aminotransferase: JH146_0757; histidinol-phosphate aminotransferase: JH146_1273.

Serine biosynthesis, glycerate-3P => serine (module M00020, partly present)
1) 3-Phospho-D-glycerate <=> 3-Phosphonooxypyruvate. 3-Phospho-D-glycerate + NAD+ <=> 3-Phosphonooxypyruvate + NADH + H+ (R01513, EC 1.1.1.95). Catalysed by D-3-phosphoglycerate dehydrogenase / 2-oxoglutarate reductase: JH146_0925.
2) 3-Phosphonooxypyruvate <=> O-Phospho-L-serine. Reaction R04173. No gene is listed for this step.
3) O-Phospho-L-serine => L-Serine. O-Phospho-L-serine + H2O <=> L-Serine + Orthophosphate (R00582, EC 3.1.3.3). Catalysed by phosphoserine phosphatase: JH146_0762.

Further reactions
L-Homocysteine => L-Methionine. 5-Methyltetrahydropteroyltri-L-glutamate + L-Homocysteine <=> Tetrahydropteroyltri-L-glutamate + L-Methionine (R04405, EC 2.1.1.14). Catalysed by 5-methyltetrahydropteroyltriglutamate--homocysteine methyltransferase: JH146_1513.
N-Acetyl-L-citrulline => L-Citrulline. N-Acetyl-L-citrulline + H2O <=> Acetate + L-Citrulline (R09107, EC 3.5.1.16). Catalysed by acetylornithine deacetylase: JH146_0351.
L-Methionine => S-Adenosyl-L-methionine. Orthophosphate + Diphosphate + S-Adenosyl-L-methionine <=> ATP + L-Methionine + H2O (R00177, EC 2.5.1.6). Catalysed by S-adenosylmethionine synthetase: JH146_0632.
2-Oxoglutarate + Acetyl-CoA => (R)-2-Hydroxybutane-1,2,4-tricarboxylate. Acetyl-CoA + H2O + 2-Oxoglutarate <=> (R)-2-Hydroxybutane-1,2,4-tricarboxylate + CoA (R00271, EC 2.3.3.14). Catalysed by methanogen homocitrate synthase: JH146_1425.
(R)-2-Hydroxybutane-1,2,4-tricarboxylate => (Z)-But-1-ene-1,2,4-tricarboxylate. (R)-2-Hydroxybutane-1,2,4-tricarboxylate <=> (Z)-But-1-ene-1,2,4-tricarboxylate + H2O (R03444, EC 4.2.1.114). Catalysed by methanogen homoaconitase large subunit: JH146_0954; methanogen homoaconitase small subunit: JH146_0454.
(Z)-But-1-ene-1,2,4-tricarboxylate => Homoisocitrate. Homoisocitrate <=> (Z)-But-1-ene-1,2,4-tricarboxylate + H2O (R04371, EC 4.2.1.114). Catalysed by methanogen homoaconitase large subunit: JH146_0954; methanogen homoaconitase small subunit: JH146_0454.
(R)-2-Hydroxybutane-1,2,4-tricarboxylate <=> Homoisocitrate (R09720, EC 4.2.1.114). Catalysed by methanogen homoaconitase large subunit: JH146_0954; methanogen homoaconitase small subunit: JH146_0454.
Homoisocitrate => 2-Oxoadipate. Homoisocitrate + NAD+ <=> 2-Oxoadipate + CO2 + NADH + H+ (R01934, EC 1.1.1.87). Catalysed by methanogen homoisocitrate dehydrogenase: JH146_0764.
D-Fructose 1,6-bisphosphate <=> D-Glyceraldehyde 3-phosphate. D-Fructose 1,6-bisphosphate <=> Glycerone phosphate + D-Glyceraldehyde 3-phosphate (R01068, EC 4.1.2.13). Catalysed by fructose 1,6-bisphosphate aldolase/phosphatase: JH146_0875; fructose-bisphosphate aldolase / 6-deoxy-5-ketofructose 1-phosphate synthase: JH146_0289; fructose-bisphosphate aldolase / 2-amino-3,7-dideoxy-D-threo-hept-6-ulosonate synthase: JH146_1314.
L-Arogenate => L-Phenylalanine. L-Arogenate <=> L-Phenylalanine + H2O + CO2 (R00691, EC 4.2.1.51). Catalysed by prephenate dehydratase: JH146_0856.
D-Ribose 5-phosphate => 5-Phospho-alpha-D-ribose 1-diphosphate. ATP + D-Ribose 5-phosphate <=> AMP + 5-Phospho-alpha-D-ribose 1-diphosphate (R01049, EC 2.7.6.1). Catalysed by ribose-phosphate pyrophosphokinase: JH146_0414.
Pyruvate => Oxaloacetate. ATP + Pyruvate + HCO3- <=> ADP + Orthophosphate + Oxaloacetate (R00344, EC 6.4.1.1). Catalysed by pyruvate carboxylase subunit A: JH146_0612; pyruvate carboxylase subunit B: JH146_0611.
3-Methyl-2-oxobutanoic acid => alpha-Isopropylmalate. alpha-Isopropylmalate + CoA <=> Acetyl-CoA + 3-Methyl-2-oxobutanoic acid + H2O (R01213, EC 2.3.3.13). Catalysed by 2-isopropylmalate synthase: JH146_0646.
alpha-Isopropylmalate => (2R,3S)-3-Isopropylmalate. (2R,3S)-3-Isopropylmalate <=> alpha-Isopropylmalate (R10170, EC 4.2.1.33). Catalysed by 3-isopropylmalate/(R)-2-methylmalate dehydratase large subunit: JH146_1415; 3-isopropylmalate/(R)-2-methylmalate dehydratase small subunit: JH146_0447.
(2R,3S)-3-Isopropylmalate => 4-Methyl-2-oxopentanoate. (2R,3S)-3-Isopropylmalate + NAD+ <=> 4-Methyl-2-oxopentanoate + CO2 + NADH + H+ (R10052, EC 1.1.1.85). Catalysed by 3-isopropylmalate dehydrogenase: JH146_1179.
L-Aspartate <=> Oxaloacetate. L-Aspartate + 2-Oxoglutarate <=> Oxaloacetate + L-Glutamate (R00355, EC 2.6.1.1). Catalysed by aspartate aminotransferase: JH146_0757.
L-Aspartate => L-Asparagine. ATP + L-Aspartate + L-Glutamine + H2O <=> AMP + Diphosphate + L-Asparagine + L-Glutamate (R00578, EC 6.3.5.4). Catalysed by asparagine synthase (glutamine-hydrolysing): JH146_0729.
L-Glutamate => L-Glutamine. ATP + L-Glutamate + Ammonia <=> ADP + Orthophosphate + L-Glutamine (R00253, EC 6.3.1.2). Catalysed by glutamine synthetase: JH146_0255.
Glycine <=> L-Serine. 5,10-Methylenetetrahydrofolate + Glycine + H2O <=> Tetrahydrofolate + L-Serine (R00945, EC 2.1.2.1). Catalysed by glycine hydroxymethyltransferase: JH146_0765.
D-Fructose 6-phosphate <=> D-Fructose 1,6-bisphosphate. ADP + D-Fructose 6-phosphate <=> AMP + D-Fructose 1,6-bisphosphate (R05805, EC 2.7.1.146). Catalysed by ADP-dependent phosphofructokinase/glucokinase: JH146_0031.
L-Histidinol => L-Histidine. L-Histidinol + 2 NAD+ + H2O <=> L-Histidine + 2 NADH + 2 H+ (R01158, EC 1.1.1.23). Catalysed by histidinol dehydrogenase: JH146_0582.
L-Leucine <=> 4-Methyl-2-oxopentanoate. L-Leucine + 2-Oxoglutarate <=> 4-Methyl-2-oxopentanoate + L-Glutamate (R01090, EC 2.6.1.42). Catalysed by branched-chain amino acid aminotransferase: JH146_0949.

Modules complete in this genome
Lysine biosynthesis, DAP aminotransferase pathway, aspartate => lysine (M00527)
Valine/isoleucine biosynthesis, pyruvate => valine / 2-oxobutanoate => isoleucine (M00019)
Tryptophan biosynthesis, chorismate => tryptophan (M00023)
Ornithine biosynthesis, glutamate => ornithine (M00028)
Glycolysis, core module involving three-carbon compounds (M00002)
PRPP biosynthesis, ribose-5P => PRPP (M00005)
Pentose phosphate pathway, non-oxidative phase, fructose-6P => ribose-5P (M00007)
Threonine biosynthesis, aspartate => homoserine => threonine (M00018)
Isoleucine biosynthesis, pyruvate => 2-oxobutanoate (M00535)
2-Oxocarboxylic acid chain extension, 2-oxoglutarate => 2-oxoadipate => 2-oxopimelate => 2-oxosuberate (M00608)
Pentose phosphate pathway, archaea, fructose-6P => ribose-5P (M00580)
Leucine biosynthesis, 2-oxoisovalerate => 2-oxoisocaproate (M00432)
Arginine biosynthesis, ornithine => arginine (M00844)
